AGORA2 Klebsiella pneumoniae UHKPC48: Peptide metabolism
Organism: Klebsiella pneumoniae UHKPC48
18 reactions and 9 genes.
Reactions are grouped by the subsystem they have in other AGORA2 strains.

1. Hydrolysis of L-alanyl-L-aspartate, EC 3.4.11.23
   L-alanyl-L-aspartate + Water <=> L-alanine + L-aspartate  (cytoplasm)
   Genes: HK51_RS12940 or WP_002904806.1 or HK51_RS18635 or HK51_RS18065 or HK51_RS02865 or HK51_RS25610 or HK51_RS07880 or HK51_RS00410 or WP_002913953.1 or HK51_RS07880
   MetaNetX MNXR63966

2. Hydrolysis of L-alanyl-L-glutamine, EC 3.4.11.23
   L-alanyl-L-glutamine + Water <=> L-alanine + L-glutamine  (cytoplasm)
   Genes: HK51_RS12940 or WP_002904806.1 or HK51_RS18635 or HK51_RS18065 or HK51_RS02865 or HK51_RS25610 or HK51_RS07880 or HK51_RS00410 or WP_002913953.1 or HK51_RS07880
   MetaNetX MNXR63967

3. Hydrolysis of L-alanyl-L-glutamate, EC 3.4.11.23
   L-alanyl-L-glutamate + Water <=> L-alanine + L-glutamate  (cytoplasm)
   Genes: WP_002904806.1 or HK51_RS12940 or HK51_RS18635 or HK51_RS18065 or HK51_RS02865 or HK51_RS25610 or HK51_RS07880 or WP_002913953.1 or HK51_RS00410 or HK51_RS07880
   MetaNetX MNXR46338

4. Hydrolysis of L-alanylglycine, EC 3.4.11.23
   L-alanylglycine + Water <=> L-alanine + Glycine  (cytoplasm)
   Genes: WP_002904806.1 or HK51_RS12940 or HK51_RS18635 or HK51_RS18065 or HK51_RS02865 or HK51_RS25610 or HK51_RS07880 or WP_002913953.1 or HK51_RS00410 or HK51_RS07880
   MetaNetX MNXR63968

5. Hydrolysis of L-alanyl-L-histidine, EC 3.4.11.23
   L-alanyl-L-histidine + Water <=> L-alanine + L-histidine  (cytoplasm)
   Genes: WP_002904806.1 or HK51_RS12940 or HK51_RS18635 or HK51_RS18065 or HK51_RS02865 or HK51_RS25610 or HK51_RS07880 or WP_002913953.1 or HK51_RS00410 or HK51_RS07880
   MetaNetX MNXR63969

6. Hydrolysis of L-alanyl-L-leucine, EC 3.4.11.23
   L-alanyl-L-leucine + Water <=> L-alanine + L-leucine  (cytoplasm)
   Genes: HK51_RS12940 or WP_002904806.1 or HK51_RS18635 or HK51_RS18065 or HK51_RS02865 or HK51_RS25610 or HK51_RS07880 or WP_002913953.1 or HK51_RS00410 or HK51_RS07880
   MetaNetX MNXR14387

7. Hydrolysis of L-alanyl-L-threonine, EC 3.4.11.23
   L-alanyl-L-threonine + Water <=> L-alanine + L-threonine  (cytoplasm)
   Genes: HK51_RS18635 or HK51_RS12940 or WP_002904806.1 or HK51_RS18065 or HK51_RS02865 or HK51_RS25610 or HK51_RS07880 or HK51_RS00410 or WP_002913953.1 or HK51_RS07880
   MetaNetX MNXR80879

8. Hydrolysis of L-methionyl-L-alanine, EC 3.4.11.23
   Water + L-methionyl-L-alanine <=> L-alanine + L-methionine  (cytoplasm)
   Genes: HK51_RS18635 or HK51_RS12940 or WP_002904806.1 or HK51_RS18065 or HK51_RS02865 or HK51_RS25610 or HK51_RS07880 or WP_002913953.1 or HK51_RS00410 or HK51_RS07880
   MetaNetX MNXR80876

9. Hydrolysis of Glycyl-L-methionine, EC 3.4.11.23
   Glycyl-L-methionine + Water <=> Glycine + L-methionine  (cytoplasm)
   Genes: HK51_RS18635 or HK51_RS12940 or WP_002904806.1 or HK51_RS18065 or HK51_RS02865 or HK51_RS25610 or HK51_RS07880 or WP_002913953.1 or HK51_RS00410 or HK51_RS07880
   MetaNetX MNXR63965

10. Hydrolysis of Glycyl-L-asparagine, EC 3.4.11.23
   Glycyl-L-asparagine + Water <=> L-asparagine + Glycine  (cytoplasm)
   Genes: WP_002904806.1 or HK51_RS12940 or HK51_RS18635 or HK51_RS18065 or HK51_RS02865 or HK51_RS25610 or HK51_RS07880 or HK51_RS00410 or WP_002913953.1 or HK51_RS07880
   MetaNetX MNXR63971

11. Hydrolysis of Glycyl-L-aspartate, EC 3.4.11.23
   Glycyl-L-aspartate + Water <=> L-aspartate + Glycine  (cytoplasm)
   Genes: HK51_RS12940 or WP_002904806.1 or HK51_RS18635 or HK51_RS18065 or HK51_RS02865 or HK51_RS25610 or HK51_RS07880 or WP_002913953.1 or HK51_RS00410 or HK51_RS07880
   MetaNetX MNXR63975

12. Hydrolysis of Glycyl-L-glutamine, EC 3.4.11.23
   Glycyl-L-glutamine + Water <=> L-glutamine + Glycine  (cytoplasm)
   Genes: HK51_RS18635 or WP_002904806.1 or HK51_RS12940 or HK51_RS18065 or HK51_RS02865 or HK51_RS25610 or HK51_RS07880 or HK51_RS00410 or WP_002913953.1 or HK51_RS07880
   MetaNetX MNXR63972

13. Hydrolysis of Glycyl-L-glutamate, EC 3.4.11.23
   Glycyl-L-glutamate + Water <=> L-glutamate + Glycine  (cytoplasm)
   Genes: HK51_RS12940 or WP_002904806.1 or HK51_RS18635 or HK51_RS18065 or HK51_RS02865 or HK51_RS25610 or HK51_RS07880 or HK51_RS00410 or WP_002913953.1 or HK51_RS07880
   MetaNetX MNXR63973

14. Hydrolysis of Glycylleucine, EC 3.4.11.2
   Glycylleucine + Water <=> Glycine + L-leucine  (cytoplasm)
   Genes: HK51_RS12940 or WP_002904806.1 or HK51_RS18635 or HK51_RS18065 or HK51_RS02865 or HK51_RS25610 or HK51_RS07880 or HK51_RS00410 or WP_002913953.1 or HK51_RS07880
   MetaNetX MNXR100349

15. Hydrolysis of Glycylphenylalanine, EC 3.4.11.2
   Glycylphenylalanine + Water <=> Glycine + L-phenylalanine  (cytoplasm)
   Genes: WP_002904806.1 or HK51_RS12940 or HK51_RS18635 or HK51_RS18065 or HK51_RS02865 or HK51_RS25610 or HK51_RS07880 or WP_002913953.1 or HK51_RS00410 or HK51_RS07880
   MetaNetX MNXR100357

16. Hydrolysis of Prolylglycine, EC 3.4.13.18
   Glycylproline + Water <=> Glycine + L-proline  (cytoplasm)
   Genes: HK51_RS18635 or HK51_RS12940 or WP_002904806.1 or HK51_RS18065 or HK51_RS02865 or HK51_RS25610 or HK51_RS07880 or HK51_RS00410 or WP_002913953.1 or HK51_RS07880
   MetaNetX MNXR100360

17. Hydrolysis of Glycyl-L-tyrosine, EC 3.4.11.23
   Glycyl-L-tyrosine + Water <=> Glycine + L-tyrosine  (cytoplasm)
   Genes: HK51_RS12940 or WP_002904806.1 or HK51_RS18635 or HK51_RS18065 or HK51_RS02865 or HK51_RS25610 or HK51_RS07880 or HK51_RS00410 or WP_002913953.1 or HK51_RS07880
   MetaNetX MNXR29607

18. Gly-Cys aminopeptidase
   Gly-Cys + Water => L-cysteine + Glycine  (cytoplasm)
   Genes: HK51_RS18635 or WP_002904806.1 or HK51_RS12940 or HK51_RS18065 or HK51_RS02865 or HK51_RS25610 or HK51_RS07880 or WP_002913953.1 or HK51_RS00410 or HK51_RS07880
   MetaNetX MNXR29604